Pathway: Valine, leucine and isoleucine biosynthesis - Flavobacterium sp. YJ01
KEGG pathway fly00290
Organism: Flavobacterium sp. YJ01 (Prokaryotes > Bacteria > Bacteroidota > Flavobacterium)
Genes are placed on KEGG's reference pathway by orthology. The organism may not use every step.
Only part of this genome's gene assignments is listed here.
Class: Metabolism > Amino acid metabolism

[Isoleucine biosynthesis, threonine => 2-oxobutanoate => isoleucine (module M00570, complete in this genome)]
1. L-Threonine => 2-Oxobutanoate. L-Threonine <=> 2-Oxobutanoate + Ammonia (R00996, EC 4.3.1.19). Catalysed by threonine dehydratase: ilvA (P0R33_08195).
2. 2-Oxobutanoate => (S)-2-Aceto-2-hydroxybutanoate. Pyruvate + 2-Oxobutanoate <=> (S)-2-Aceto-2-hydroxybutanoate + CO2 (R08648, EC 2.2.1.6). Catalysed by acetolactate synthase I/II/III large subunit: ilvB (P0R33_00435).
3. (S)-2-Aceto-2-hydroxybutanoate <=> (R)-3-Hydroxy-3-methyl-2-oxopentanoate (R05069, EC 1.1.1.86). Catalysed by ketol-acid reductoisomerase: ilvC (P0R33_00425).
4. (R)-3-Hydroxy-3-methyl-2-oxopentanoate <=> (R)-2,3-Dihydroxy-3-methylpentanoate. (R)-2,3-Dihydroxy-3-methylpentanoate + NADP+ <=> (R)-3-Hydroxy-3-methyl-2-oxopentanoate + NADPH + H+ (R05068, EC 1.1.1.86). Catalysed by ketol-acid reductoisomerase: ilvC.
5. (R)-2,3-Dihydroxy-3-methylpentanoate => (S)-3-Methyl-2-oxopentanoic acid. Reaction R05070.
6. (S)-3-Methyl-2-oxopentanoic acid => L-Isoleucine. L-Isoleucine + 2-Oxoglutarate <=> (S)-3-Methyl-2-oxopentanoic acid + L-Glutamate (R02199, EC 2.6.1.42). Catalysed by branched-chain amino acid aminotransferase: P0R33_19265.

[Isoleucine biosynthesis, pyruvate => 2-oxobutanoate (module M00535, complete in this genome)]
1. Pyruvate => (R)-2-Methylmalate. Reaction R07399.
2. (R)-2-Methylmalate => 2-Methylmaleate. (R)-2-Methylmalate <=> 2-Methylmaleate + H2O (R03896, EC 4.2.1.35). Catalysed by 3-isopropylmalate/(R)-2-methylmalate dehydratase small subunit: leuD (P0R33_11290).
3. 2-Methylmaleate => D-erythro-3-Methylmalate. 2-Methylmaleate + H2O <=> D-erythro-3-Methylmalate (R03898, EC 4.2.1.35). Catalysed by 3-isopropylmalate/(R)-2-methylmalate dehydratase small subunit: leuD.
4. D-erythro-3-Methylmalate => 2-Oxobutanoate. 2-Oxobutanoate + CO2 + NADH + H+ <=> D-erythro-3-Methylmalate + NAD+ (R00994, EC 1.1.1.85). Catalysed by 3-isopropylmalate dehydrogenase: leuB (P0R33_00445), leuB (P0R33_11300).

[Leucine biosynthesis, 2-oxoisovalerate => 2-oxoisocaproate (module M00432, complete in this genome)]
1. 3-Methyl-2-oxobutanoic acid + Acetyl-CoA => alpha-Isopropylmalate. Reaction R01213.
2. alpha-Isopropylmalate <=> (2R,3S)-3-Isopropylmalate. alpha-Isopropylmalate <=> 2-Isopropylmaleate + H2O (R03968, EC 4.2.1.33). Catalysed by 3-isopropylmalate/(R)-2-methylmalate dehydratase small subunit: leuD. Then: (2R,3S)-3-Isopropylmalate <=> 2-Isopropylmaleate + H2O (R04001, EC 4.2.1.33). Catalysed by 3-isopropylmalate/(R)-2-methylmalate dehydratase small subunit: leuD.
3. (2R,3S)-3-Isopropylmalate => 4-Methyl-2-oxopentanoate. (2R,3S)-3-Isopropylmalate + NAD+ <=> (2S)-2-Isopropyl-3-oxosuccinate + NADH + H+ (R04426, EC 1.1.1.85). Catalysed by 3-isopropylmalate dehydrogenase: leuB. Then: 4-Methyl-2-oxopentanoate + CO2 <=> (2S)-2-Isopropyl-3-oxosuccinate (R01652). Non-enzymatic.

[Valine/isoleucine biosynthesis, pyruvate => valine / 2-oxobutanoate => isoleucine (module M00019, partly present)]
1. Pyruvate => (S)-2-Acetolactate. (S)-2-Acetolactate + CO2 <=> 2 Pyruvate (R00226, EC 2.2.1.6). Catalysed by acetolactate synthase I/II/III large subunit: ilvB.
2. (S)-2-Acetolactate <=> 3-Hydroxy-3-methyl-2-oxobutanoic acid (R05071, EC 1.1.1.86). Catalysed by ketol-acid reductoisomerase: ilvC.
3. 3-Hydroxy-3-methyl-2-oxobutanoic acid <=> (R)-2,3-Dihydroxy-3-methylbutanoate. (R)-2,3-Dihydroxy-3-methylbutanoate + NADP+ <=> 3-Hydroxy-3-methyl-2-oxobutanoic acid + NADPH + H+ (R04440, EC 1.1.1.86). Catalysed by ketol-acid reductoisomerase: ilvC.
- Alternative to steps 2-3: (S)-2-Acetolactate => (R)-2,3-Dihydroxy-3-methylbutanoate. (R)-2,3-Dihydroxy-3-methylbutanoate + NADP+ <=> (S)-2-Acetolactate + NADPH + H+ (R04439, EC 1.1.1.86). Catalysed by ketol-acid reductoisomerase: ilvC.
4. (R)-2,3-Dihydroxy-3-methylbutanoate => 3-Methyl-2-oxobutanoic acid. Reaction R04441.
5. 3-Methyl-2-oxobutanoic acid => L-Valine. L-Valine + 2-Oxoglutarate <=> 3-Methyl-2-oxobutanoic acid + L-Glutamate (R01214, EC 2.6.1.42). Catalysed by branched-chain amino acid aminotransferase: P0R33_19265.
6. New starting compound: 2-Oxobutanoate => (S)-2-Aceto-2-hydroxybutanoate. Reaction R08648 (ilvB), as in step 2 of module M00570.
7. (S)-2-Aceto-2-hydroxybutanoate <=> (R)-3-Hydroxy-3-methyl-2-oxopentanoate. Reaction R05069 (ilvC), as in step 3 of module M00570.
8. (R)-3-Hydroxy-3-methyl-2-oxopentanoate <=> (R)-2,3-Dihydroxy-3-methylpentanoate. Reaction R05068 (ilvC), as in step 4 of module M00570.
9. (R)-2,3-Dihydroxy-3-methylpentanoate => (S)-3-Methyl-2-oxopentanoic acid. Reaction R05070.
10. (S)-3-Methyl-2-oxopentanoic acid => L-Isoleucine. Reaction R02199 (P0R33_19265), as in step 6 of module M00570.

[Further reactions]
- L-Leucine <=> 4-Methyl-2-oxopentanoate. L-Leucine + 2-Oxoglutarate <=> 4-Methyl-2-oxopentanoate + L-Glutamate (R01090, EC 2.6.1.42). Catalysed by branched-chain amino acid aminotransferase: P0R33_19265.

[Modules complete in this genome]
- Isoleucine biosynthesis, pyruvate => 2-oxobutanoate (M00535)
- Isoleucine biosynthesis, threonine => 2-oxobutanoate => isoleucine (M00570)
- Leucine biosynthesis, 2-oxoisovalerate => 2-oxoisocaproate (M00432)
